S1SBMLmodel (Benjamin-Reyes-S/MitoCore-curation-workflow): Glutathione degradation
Organism: Homo sapiens
5 reactions and 9 genes.

1. r0129 Glutathione + H2O --> Cys-Gly + L-Glutamate (r0129_GPRSPLIT_1), EC 3.4.19.13
   H2O [cytosol] + Glutathione [cytosol] + 0.000527912 prot_pool pseudometabolite for unmeasured proteins [autoPACMEN] → L-Glutamate [cytosol] + Cys-Gly [cytosol] + arm reaction metabolite for splitting of r0129 [sMOMENT]
   Genes: GGT6 or GGT7 or GGT5 or GGTLC2 or GGTLC3

2. AMPTASECG Cys-Gly + H2O --> L-Cysteine + Glycine (AMPTASECG_GPRSPLIT_1), EC 3.4.11.2, 3.4.11.1, 3.4.11.23, 3.4.13.18
   H2O [cytosol] + Cys-Gly [cytosol] + 0.0140544 prot_pool pseudometabolite for unmeasured proteins [autoPACMEN] → Glycine [cytosol] + L-Cysteine [cytosol] + arm reaction metabolite for splitting of AMPTASECG [sMOMENT]
   Genes: ANPEP

3. AMPTASECG Cys-Gly + H2O --> L-Cysteine + Glycine (AMPTASECG_GPRSPLIT_2), EC 3.4.11.2, 3.4.11.1, 3.4.11.23, 3.4.13.18
   H2O [cytosol] + Cys-Gly [cytosol] + 0.000128304 Pseudo-metabolite of protein ENSG00000002549 [sMOMENT] + 0.00720631 prot_pool pseudometabolite for unmeasured proteins [autoPACMEN] → Glycine [cytosol] + L-Cysteine [cytosol] + arm reaction metabolite for splitting of AMPTASECG [sMOMENT]
   Genes: LAP3

4. AMPTASECG Cys-Gly + H2O --> L-Cysteine + Glycine (AMPTASECG_GPRSPLIT_3), EC 3.4.11.2, 3.4.11.1, 3.4.11.23, 3.4.13.18
   H2O [cytosol] + Cys-Gly [cytosol] + 0.000128304 Pseudo-metabolite of protein ENSG00000141279 [sMOMENT] + 0.0132507 prot_pool pseudometabolite for unmeasured proteins [autoPACMEN] → Glycine [cytosol] + L-Cysteine [cytosol] + arm reaction metabolite for splitting of AMPTASECG [sMOMENT]
   Genes: NPEPPS

5. r0129 Glutathione + H2O --> Cys-Gly + L-Glutamate (r0129_GPRSPLIT_2), EC 3.4.19.13
   H2O [cytosol] + Glutathione [cytosol] + 2.23115e-05 Pseudo-metabolite of protein ENSG00000100031 [sMOMENT] + 0.00137015 prot_pool pseudometabolite for unmeasured proteins [autoPACMEN] → L-Glutamate [cytosol] + Cys-Gly [cytosol] + arm reaction metabolite for splitting of r0129 [sMOMENT]
   Genes: GGT1

Genes: GGT6, GGT7, GGT5, GGTLC2, GGTLC3, GGT1, ANPEP, LAP3, NPEPPS